TK_10_Zielinski_2017_core (PhysiCelldFBA/dfba_sbml_models): Lysine metabolism
Organism: Homo sapiens
6 reactions and 7 genes.
The model file names no subsystems; reactions are grouped by the subsystem or pathway that their identifiers have in BiGG, VMH, KEGG or MetaCyc, so a group may be only a fragment of its pathway.

1. L-2-aminoadipate shuttle (cytosol/mitochondria) (2AMADPTm)
   L-2-Aminoadipate [cytosol] + 2-Oxoglutarate [mitochondrion] <-> 2-Oxoglutarate [cytosol] + L-2-Aminoadipate [mitochondrion]
   Genes: SLC25A21

2. 2-aminoadipate transaminase, irreversible (AATAi)
   L-2-Aminoadipate + 2-Oxoglutarate -> 2-Oxoadipate + L-Glutamate  (cytosol)
   Genes: AADAT or AADAT

3. 2-Oxoadipate:lipoamde 2-oxidoreductase(decarboxylating and acceptor-succinylating) (mitochondria) (2OXOADOXm), EC 1.2.1.52, 1.2.4.2, 1.8.1.4
   2-Oxoadipate + Coenzyme A + Nicotinamide adenine dinucleotide -> CO2 + Glutaryl-CoA + Nicotinamide adenine dinucleotide - reduced  (mitochondrion)
   Genes: (DLD and PDHX and DLST and OGDH) or (DLD and PDHX and DLST and OGDH)

4. saccharopine dehydrogenase (NADP, L-lysine forming), mitochondrial (SACCD3m), EC 1.5.1.8
   2-Oxoglutarate + H+ + L-Lysine + Nicotinamide adenine dinucleotide - reduced -> H2O + Nicotinamide adenine dinucleotide + L-Saccharopine  (mitochondrion)
   Genes: AASS

5. saccharopine dehydrogenase (NAD, L-glutamate forming), mitochondrial (SACCD4m), EC 1.5.1.10, 1.5.1.9
   H2O + Nicotinamide adenine dinucleotide + L-Saccharopine -> L-2-Aminoadipate 6-semialdehyde + L-Glutamate + H+ + Nicotinamide adenine dinucleotide - reduced  (mitochondrion)
   Genes: AASS

6. L-aminoadipate-semialdehyde dehydrogenase (NADH), mitochondrial (AASAD3m), EC 1.2.1.31
   L-2-Aminoadipate 6-semialdehyde + H2O + Nicotinamide adenine dinucleotide -> L-2-Aminoadipate + 2 H+ + Nicotinamide adenine dinucleotide - reduced  (mitochondrion)

Genes: SLC25A21, DLD, PDHX, DLST, OGDH, AADAT, AASS